One subsystem of SRR9274985.asm1 (Gibbons-Lab/2021_microbiome_course_data), a genome-scale metabolic model of an organism or community that the file does not name: 13 reactions and 15 genes.
The model file names no subsystems; reactions are grouped by the subsystem or pathway that their identifiers have in BiGG, VMH, KEGG or MetaCyc, so a group may be only a fragment of its pathway.

reaction | equation | compartment | EC | gene rule | PMID
Acetate kinase | Acetate + ATP ⇌ Acetyl phosphate + ADP | cytosol | 2.7.2.1, 2.7.2.15 | k141_36_6 or k141_77_68 | -
Phosphotransacetylase | Acetyl-CoA + Phosphate ⇌ Acetyl phosphate + Coenzyme A | cytosol | 2.3.1.8 | k141_77_69 | -
Alcohol dehydrogenase (L-lactaldehyde) | L-Lactaldehyde + Nicotinamide adenine dinucleotide ⇌ H+ + Methylglyoxal + Nicotinamide adenine dinucleotide - reduced | cytosol | 1.1.1.21, 1.1.1.6, 1.1.1.78 | k141_36_14 or k141_72_28 | -
PANO | H2O + Methylglyoxal + Nicotinamide adenine dinucleotide → 2 H+ + Nicotinamide adenine dinucleotide - reduced + Pyruvate | cytosol | - | k141_36_26 | -
D3AIBT | D-3-Amino-isobutanoate + Pyruvate ⇌ 2-Methyl-3-oxopropanoate + L-Alanine | cytosol | - | - | -
Pyruvate formate lyase | Coenzyme A + Pyruvate → Acetyl-CoA + Formate | cytosol | 2.3.1.54 | k141_77_105 or (k141_77_105 and k141_77_106) | -
Acetaldehyde dehydrogenase (acetylating) | Acetaldehyde + Coenzyme A + Nicotinamide adenine dinucleotide ⇌ Acetyl-CoA + H+ + Nicotinamide adenine dinucleotide - reduced | cytosol | 1.2.1.10 | k141_62_20 or k141_72_24 | -
Aldose reductase (acetol) | Acetol cytosol + H+ + Nicotinamide adenine dinucleotide phosphate - reduced → (S)-Propane-1,2-diol + Nicotinamide adenine dinucleotide phosphate | cytosol | - | k141_2_40 or k141_72_24 | -
D-Lactaldehyde NAD+ oxidoreductase (glutathione-formylating) | Reduced glutathione + D-Lactaldehyde + Nicotinamide adenine dinucleotide ⇌ H+ + (R)-S-Lactoylglutathione + Nicotinamide adenine dinucleotide - reduced | cytosol | - | k141_72_28 | -
Lactate racemase | L-Lactate ⇌ D-Lactate | cytosol | 5.1.2.1 | k141_2_24 | -
Sodium transport out via ABC system | ATP [cytosol] + H2O [cytosol] + Sodium [cytosol] → ADP [cytosol] + H+ [cytosol] + Sodium [extracellular space] + Phosphate [cytosol] | several | 3.6.3.15, 3.6.3.7 | k141_59_16 | -
Alcohol dehydrogenase  reverse rxn  acetaldehyde   ethanol | Acetaldehyde + H+ + Nicotinamide adenine dinucleotide - reduced ⇌ Ethanol + Nicotinamide adenine dinucleotide | cytosol | 1.1.1.1, 1.1.1.71 | k141_63_5 or k141_72_28 or k141_90_25 | -
Alcohol dehydrogenase (ethanol) | Ethanol + Nicotinamide adenine dinucleotide ⇌ Acetaldehyde + H+ + Nicotinamide adenine dinucleotide - reduced | cytosol | 1.1.1.1, 1.1.1.71 | k141_62_20 or k141_63_5 or k141_72_24 or k141_72_28 or k141_90_25 | -

Subsystem: Pyruvate metabolism